One subsystem of 1401064.3 (emmamglass/ProbioticsAndWomensHealth), a genome-scale metabolic model of Corynebacterium tuscaniense DNF00037: 35 reactions and 12 genes.
The model file names no subsystems; reactions are grouped by the subsystem or pathway that their identifiers have in BiGG, VMH, KEGG or MetaCyc, so a group may be only a fragment of its pathway.
Identifiers like csan:E3227_07345 are KEGG genes, often of other species, which seem to stand in for this genome's matching genes.

- R-3-hydroxypalmitoyl-acyl-carrierprotein- + NADP + 2 H+ ⇌ NADPH + 3-oxohexadecanoyl-acp in the cytosol. (3R)-3-Hydroxypalmitoyl-[acyl-carrier-protein]:NADP+ oxidoreductase (EC 1.1.1.100, 2.3.1.85, 2.3.1.86), encoded by csan:E3227_07345 or psyh:D0S48_15960 or mba:Mbar_A2512 or cgv:CGLAU_02710.
- Myristoyl-ACP + Malonyl-acyl-carrierprotein- ⇌ 3-oxohexadecanoyl-acp + CO2 + ACP in the cytosol. 3-oxoacyl-[acyl-carrier-protein] synthase (EC 2.3.1.179, 2.3.1.180, 2.3.1.41), encoded by fjo:Fjoh_4313 or cgv:CGLAU_02710.
- Butyryl-ACP + Malonyl-acyl-carrierprotein- ⇌ 3-Oxohexanoyl-[acp] + ACP + CO2 in the cytosol. 3-oxo-hexanoyl-[acyl-carrier protein] synthase (EC 2.3.1.179, 2.3.1.180, 2.3.1.41), encoded by fjo:Fjoh_4313 or cgv:CGLAU_02710.
- D-3-Hydroxyhexanoyl-[acp] + NADP ⇌ NADPH + 3-Oxohexanoyl-[acp] in the cytosol. 3-Hydroxyhexanoyl-[Acyl-Carrier Protein] Reductase (EC 1.1.1.100, 2.3.1.85, 2.3.1.86), encoded by csan:E3227_07345 or psyh:D0S48_15960 or mba:Mbar_A2512 or cgv:CGLAU_02710.
- Octanoyl-ACP + Malonyl-acyl-carrierprotein- ⇌ 3-oxodecanoyl-acp + CO2 + ACP in the cytosol. 3-oxo-decanoyl-[acyl-carrier protein] synthase (EC 2.3.1.179, 2.3.1.180, 2.3.1.41), encoded by fjo:Fjoh_4313 or cgv:CGLAU_02710.
- (R)-3-Hydroxydecanoyl-[acyl-carrier protein] + NADP ⇌ NADPH + H+ + 3-oxodecanoyl-acp in the cytosol. (3R)-3-Hydroxydecanoyl-[acyl-carrier-protein]:NADP+ oxidoreductase (EC 1.1.1.100, 2.3.1.85, 2.3.1.86), encoded by csan:E3227_07345 or psyh:D0S48_15960 or mba:Mbar_A2512 or cgv:CGLAU_02710.
- Dodecanoyl-ACP + Malonyl-acyl-carrierprotein- ⇌ 3-oxotetradecanoyl-acp + CO2 + ACP in the cytosol. Beta-Ketoacyl-Acp Synthetase (EC 2.3.1.179, 2.3.1.180, 2.3.1.41), encoded by fjo:Fjoh_4313 or cgv:CGLAU_02710.
- HMA + NADP ⇌ NADPH + 3-oxotetradecanoyl-acp in the cytosol. 3-Oxo-Meristoyl-[Acyl-Carrier Protein] Reductase (EC 1.1.1.100, 2.3.1.85, 2.3.1.86), encoded by csan:E3227_07345 or psyh:D0S48_15960 or mba:Mbar_A2512 or cgv:CGLAU_02710.
- Hexanoyl-ACP + H+ + Malonyl-acyl-carrierprotein- ⇌ 3-oxooctanoyl-acp + CO2 + ACP in the cytosol. 3-oxo-octanoyl-[acyl-carrier protein] synthase (EC 2.3.1.179, 2.3.1.180, 2.3.1.41), encoded by fjo:Fjoh_4313 or cgv:CGLAU_02710.
- (R)-3-Hydroxyoctanoyl-[acyl-carrier protein] + NADP ⇌ NADPH + H+ + 3-oxooctanoyl-acp in the cytosol. (3R)-3-Hydroxyoctanoyl-[acyl-carrier-protein]:NADP+ oxidoreductase (EC 1.1.1.100, 2.3.1.85, 2.3.1.86), encoded by csan:E3227_07345 or psyh:D0S48_15960 or mba:Mbar_A2512 or cgv:CGLAU_02710.
- Acetyl-ACP + Malonyl-acyl-carrierprotein- ⇌ Acetoacetyl-ACP + CO2 + ACP in the cytosol. Acetoacetyl-[Acyl-Carrier Protein] Synthase (EC 2.3.1.179, 2.3.1.180, 2.3.1.41), encoded by fjo:Fjoh_4313 or cgv:CGLAU_02710.
- (R)-3-Hydroxybutanoyl-[acyl-carrier protein] + NADP ⇌ NADPH + Acetoacetyl-ACP in the cytosol. (3R)-3-Hydroxybutanoyl-[acyl-carrier protein]:NADP+ oxidoreductase (EC 1.1.1.100, 2.3.1.85, 2.3.1.86), encoded by csan:E3227_07345 or psyh:D0S48_15960 or mba:Mbar_A2512 or cgv:CGLAU_02710.
- Decanoyl-ACP + Malonyl-acyl-carrierprotein- ⇌ 3-oxododecanoyl-acp + CO2 + ACP in the cytosol. 3-oxo-dodecanoyl-[acyl-carrier protein] synthase (EC 2.3.1.179, 2.3.1.180, 2.3.1.41), encoded by fjo:Fjoh_4313 or cgv:CGLAU_02710.
- D-3-Hydroxydodecanoyl-[acp] + NADP ⇌ NADPH + 3-oxododecanoyl-acp in the cytosol. 3-Oxo-Dodecanoyl-[Acyl-Carrier Protein] Reductase (EC 1.1.1.100, 2.3.1.85, 2.3.1.86), encoded by csan:E3227_07345 or psyh:D0S48_15960 or mba:Mbar_A2512 or cgv:CGLAU_02710.
- hexadecanoyl-acp + H+ + Malonyl-acyl-carrierprotein- ⇌ 3-Oxostearoyl-[acp] + CO2 + ACP in the cytosol. 3-Oxoacyl-[Acyl-Carrier-Protein] Synthase Homolog (EC 2.3.1.-, 2.3.1.179, 2.3.1.41), encoded by fjo:Fjoh_4313 or cgv:CGLAU_02710.
- H+ + Malonyl-CoA + ACP ⇌ CoA + Malonyl-acyl-carrierprotein- in the cytosol. FabD (EC 2.3.1.39, 2.3.1.85, 2.3.1.86), encoded by cgv:CGLAU_02710.
- Acetyl-CoA + ACP ⇌ CoA + Acetyl-ACP in the cytosol. 3-oxoacyl-[acyl-carrier-protein] synthase III, beta-ketoacyl-ACP synthase III / 3-ketoacyl-acyl carrier protein synthase III (KAS III) (EC 2.3.1.179, 2.3.1.180, 2.3.1.38), encoded by cgv:CGLAU_02710.
- H2O + hexadecanoyl-acp ⇌ Palmitate + ACP in the cytosol. Oleoyl-[acyl-carrier-protein] hydrolase (EC 2.3.1.85, 3.1.2.14), no gene assigned.
- Palmitate + ATP + CoA → Palmitoyl-CoA + PPi + AMP + H+ in the cytosol. Acyl-Coenzyme A Ligase (EC 6.2.1.3), encoded by cgv:CGLAU_01145 or rub:GBA63_05080 or csan:E3227_02860 or cmd:B841_09780 or cii:CIMIT_09055.
- H2O + Decanoyl-ACP ⇌ H+ + Decanoate + ACP in the cytosol. Fatty-Acyl-Acp Hydrolase (N-C10:0) (EC 3.1.2.-, 3.1.2.14), no gene assigned.
- ATP + Acetyl-CoA + H2CO3 → ADP + Phosphate + H+ + Malonyl-CoA in the cytosol. ACCOACr (EC 6.4.1.2), encoded by csan:E3227_01780 or cgv:CGLAU_02645.
- NAD + Dodecanoyl-ACP ⇌ (2E)-Dodecenoyl-[acp] + NADH + 2 H+ in the cytosol. Trans Dodec-2-Enoyl-[Acp] Reductase (EC 1.3.1.9, 2.3.1.86), encoded by cgv:CGLAU_02710.
- D-3-Hydroxydodecanoyl-[acp] ⇌ H2O + (2E)-Dodecenoyl-[acp] in the cytosol. Fatty-Acid Synthase (EC 2.3.1.85, 2.3.1.86, 4.2.1.58), encoded by cgv:CGLAU_02710.
- NAD + Decanoyl-ACP ⇌ (2E)-Decenoyl-[acp] + NADH + 2 H+ in the cytosol. 2enoyl-acp reductase (c10:0) (EC 1.3.1.9, 2.3.1.86), encoded by cgv:CGLAU_02710.
- (R)-3-Hydroxydecanoyl-[acyl-carrier protein] ⇌ H2O + H+ + (2E)-Decenoyl-[acp] in the cytosol. Fatty-Acid Synthase (EC 2.3.1.85, 2.3.1.86, 4.2.1.58), encoded by cgv:CGLAU_02710.
- (R)-3-Hydroxyoctanoyl-[acyl-carrier protein] ⇌ (2E)-Octenoyl-[acp] + H2O in the cytosol. Fatty-Acid Synthase (EC 2.3.1.85, 2.3.1.86, 4.2.1.58), encoded by cgv:CGLAU_02710.
- NAD + Octanoyl-ACP ⇌ NADH + H+ + (2E)-Octenoyl-[acp] in the cytosol. Trans Oct-2-Enoyl-[Acp] Reductase (EC 1.3.1.9, 2.3.1.86), encoded by cgv:CGLAU_02710.
- HMA ⇌ (2E)-Tetradecenoyl-[acp] + H2O in the cytosol. Fatty-Acid Synthase (EC 2.3.1.85, 2.3.1.86, 4.2.1.59), encoded by cgv:CGLAU_02710.
- NAD + Myristoyl-ACP ⇌ NADH + 2 H+ + (2E)-Tetradecenoyl-[acp] in the cytosol. C-acyltransferase(decarboxylating, oxoacyl- and enoyl-reducing) (EC 1.3.1.9, 2.3.1.86), encoded by cgv:CGLAU_02710.
- NAD + hexadecanoyl-acp ⇌ (2E)-Hexadecenoyl-[acp] + NADH + H+ in the cytosol. 2enoyl-acp reductase (c16:0) (EC 1.3.1.9, 2.3.1.86), encoded by cgv:CGLAU_02710.
- 2 H+ + R-3-hydroxypalmitoyl-acyl-carrierprotein- ⇌ H2O + (2E)-Hexadecenoyl-[acp] in the cytosol. Fatty-Acid Synthase (EC 2.3.1.85, 2.3.1.86, 4.2.1.61), encoded by cgv:CGLAU_02710.
- NAD + Hexanoyl-ACP ⇌ (2E)-Hexenoyl-[acp] + NADH + H+ in the cytosol. Trans Hex-2-Enoyl-[Acp]-Reductase (EC 1.3.1.9, 2.3.1.86), encoded by cgv:CGLAU_02710.
- D-3-Hydroxyhexanoyl-[acp] ⇌ H2O + (2E)-Hexenoyl-[acp] in the cytosol. Fatty-Acid Synthase (EC 2.3.1.85, 2.3.1.86, 4.2.1.58), encoded by cgv:CGLAU_02710.
- NAD + Butyryl-ACP ⇌ But-2-enoyl-[acyl-carrier protein] + NADH + 2 H+ in the cytosol. 2enoyl-acp reductase (c4:0) (EC 1.3.1.9, 2.3.1.86), encoded by cgv:CGLAU_02710.
- (R)-3-Hydroxybutanoyl-[acyl-carrier protein] ⇌ H2O + But-2-enoyl-[acyl-carrier protein] in the cytosol. Crotonoyl-[Acyl-Carrier-Protein] Hydratase (EC 4.2.1.58), encoded by cgv:CGLAU_02710.

Genes: fjo:Fjoh_4313, cgv:CGLAU_02710, cgv:CGLAU_01145, rub:GBA63_05080, csan:E3227_02860, cmd:B841_09780, cii:CIMIT_09055, csan:E3227_07345, psyh:D0S48_15960, mba:Mbar_A2512, csan:E3227_01780, cgv:CGLAU_02645

Subsystem: Fatty acid biosynthesis